One subsystem of GCA_003269275.1 (dienerlab/2026_strain_course), a genome-scale metabolic model of an organism or community that the file does not name: 5 reactions and 1 gene.

- H2O + GTP -> 2 H+ + Formate + 7,8-Dihydroneopterin 3'-triphosphate in the cytosol. GTP 7,8-8,9-dihydrolase (EC 3.5.4.16), encoded by QLTS01000001_1_354.
- H2O + Formamidopyrimidine nucleoside triphosphate <-> H+ + Formate + 2,5-Diaminopyrimidine nucleoside triphosphate in the cytosol. formamidopyrimidine nucleoside triphosphate amidohydrolase (EC 3.5.4.16), encoded by QLTS01000001_1_354.
- 2,5-Diaminopyrimidine nucleoside triphosphate <-> 2,5-Diamino-6-(5'-triphosphoryl-3',4'-trihydroxy-2'-oxopentyl)- amino-4-oxopyrimidine in the cytosol. 2,5-Diaminopyrimidine nucleoside triphosphate mutase (EC 3.5.4.16), encoded by QLTS01000001_1_354.
- 2,5-Diamino-6-(5'-triphosphoryl-3',4'-trihydroxy-2'-oxopentyl)- amino-4-oxopyrimidine -> H2O + 7,8-Dihydroneopterin 3'-triphosphate in the cytosol. 2-Amino-4-hydroxy-6-(erythro-1,2,3-trihydroxypropyl) dihydropteridine triphosphate hydrolase (EC 3.5.4.16), encoded by QLTS01000001_1_354.
- H2O + GTP -> H+ + Formamidopyrimidine nucleoside triphosphate in the cytosol. GTP 8,9-hydrolase (EC 3.5.4.16), encoded by QLTS01000001_1_354.

Subsystem: threo-tetrahydrobiopterin biosynthesis